One subsystem of E. coli iJR904 (bioasp/meneco-pp), a genome-scale metabolic model of an organism or community that the file does not name: 27 reactions.
The model file names no subsystems; reactions are grouped by the subsystem or pathway that their identifiers have in BiGG, VMH, KEGG or MetaCyc, so a group may be only a fragment of its pathway.

reaction | equation | compartment | EC | gene rule | PMID
ATP synthase (four protons for one ATP) | ADP C10H12N5O10P2 [cytosol] + 4 H+ [extraorganism] + Phosphate [cytosol] <=> ATP C10H12N5O13P3 [cytosol] + 3 H+ [cytosol] + H2O [cytosol] | several | 3.6.3.14 | - | -
Gamma-butyrobetainyl-CoA: carnitine CoA transferase | Gamma-butyrobetainyl-CoA + L-Carnitine <=> Gamma-butyrobetaine + L-Carnitinyl-CoA | cytosol | 2.8.3.21 | - | -
Crotonobetainyl-CoA: carnitine CoA transferase | L-Carnitine + Crotonobetainyl-CoA <=> Crotonobetaine + L-Carnitinyl-CoA | cytosol | 2.8.3.21 | - | -
Carnityl-CoA dehydratse | L-Carnitinyl-CoA <=> H2O + Crotonobetainyl-CoA | cytosol | 4.2.1.149 | - | -
Cytochrome oxidase bo3 (ubiquinol-8: 2.5 protons) | 2.5 H+ [cytosol] + 0.5 O2 [cytosol] + Ubiquinol-8 [cytosol] => 2.5 H+ [extraorganism] + H2O [cytosol] + Ubiquinone-8 [cytosol] | several | - | - | -
Formate dehydrogenase (quinone-8: 2 protons) | Formate [cytosol] + 3 H+ [cytosol] + Ubiquinone-8 [cytosol] => CO2 [cytosol] + 2 H+ [extraorganism] + Ubiquinol-8 [cytosol] | several | 1.2.2.1 | - | -
Glycerol-3-phosphate dehydrogenase (ubiquinone-8) | Glycerol 3-phosphate + Ubiquinone-8 => Dihydroxyacetone phosphate + Ubiquinol-8 | cytosol | - | - | -
Hydrogenase (ubiquinone-8: 2 protons) | Hydrogen [cytosol] + 2 H+ [cytosol] + Ubiquinone-8 [cytosol] => 2 H+ [extraorganism] + Ubiquinol-8 [cytosol] | several | - | - | -
D-lactate dehydrogenase | lac-D + Ubiquinone-8 => Pyruvate + Ubiquinol-8 | cytosol | - | - | -
Pyruvate oxidase | H2O + Pyruvate + Ubiquinone-8 => CO2 + Acetate + Ubiquinol-8 | cytosol | - | - | -
L-Lactate dehydrogenase (ubiquinone) | lac-L + Ubiquinone-8 => Pyruvate + Ubiquinol-8 | cytosol | 1.1.2.3 | - | -
NADH dehydrogenase (ubiquinone-8 ) | H+ + Nicotinamide adenine dinucleotide - reduced + Ubiquinone-8 => Nicotinamide adenine dinucleotide + Ubiquinol-8 | cytosol | - | - | -
Succinate dehyrdogenase | Flavin adenine dinucleotide reduced + Ubiquinone-8 <=> Flavin adenine dinucleotide oxidized + Ubiquinol-8 | cytosol | - | - | -
NAD(P) transhydrogenase | 2 H+ [extraorganism] + Nicotinamide adenine dinucleotide - reduced [cytosol] + Nicotinamide adenine dinucleotide phosphate [cytosol] => 2 H+ [cytosol] + Nicotinamide adenine dinucleotide phosphate - reduced [cytosol] + Nicotinamide adenine dinucleotide [cytosol] | several | 1.6.1.1 | - | -
Dimethyl sulfoxide reductase (Menaquinol 8) | Dimethyl sulfoxide + Menaquinol 8 => Dimethyl sulfide + Menaquinone 8 + H2O | cytosol | - | - | -
Formate Dehydrogenase (menaquinone-8: 2 protons) | Formate [cytosol] + 3 H+ [cytosol] + Menaquinone 8 [cytosol] => CO2 [cytosol] + 2 H+ [extraorganism] + Menaquinol 8 [cytosol] | several | 1.2.2.1 | - | -
Dimethyl sulfoxide reductase (Menaquinol 8) | Dimethyl sulfoxide [extraorganism] + Menaquinol 8 [cytosol] => Menaquinone 8 [cytosol] + Dimethyl sulfide [extraorganism] + H2O [extraorganism] | several | - | - | -
L-Lactate dehydrogenase (menaquinone) | lac-L + Menaquinone 8 => Pyruvate + Menaquinol 8 | cytosol | 1.1.2.3 | - | -
Nitrate reductase (Menaquinol-8) | 2 H+ [cytosol] + Menaquinol 8 [cytosol] + Nitrate [cytosol] => Nitrite [cytosol] + 2 H+ [extraorganism] + Menaquinone 8 [cytosol] + H2O [cytosol] | several | - | - | -
NADH dehydrogenase (menaquinone-8 & 0 protons) | H+ + Menaquinone 8 + Nicotinamide adenine dinucleotide - reduced => Menaquinol 8 + Nicotinamide adenine dinucleotide | cytosol | - | - | -
Trimethylamine N-oxide reductase (menaquinol 8) | H+ [extraorganism] + Menaquinol 8 [cytosol] + Trimethylamine N-oxide [extraorganism] => Trimethylamine [extraorganism] + Menaquinone 8 [cytosol] + H2O [extraorganism] | several | - | - | -
Nitrite Reductase (NADH) | 5 H+ + 3 Nicotinamide adenine dinucleotide - reduced + Nitrite => 2 H2O + Ammonium + 3 Nicotinamide adenine dinucleotide | cytosol | 1.7.1.15, 1.7.1.4 | - | -
Dimethyl sulfoxide reductase (Demethylmenaquinol 8) | 2-Demethylmenaquinol 8 + Dimethyl sulfoxide => Dimethyl sulfide + H2O + 2-Demethylmenaquinone 8 | cytosol | - | - | -
Glycerol-3-phosphate dehydrogenase (demethylmenaquinone-8) | 2-Demethylmenaquinone 8 + Glycerol 3-phosphate => 2-Demethylmenaquinol 8 + Dihydroxyacetone phosphate | cytosol | 1.1.99.5 | - | -
Dimethyl sulfoxide reductase (Demethylmenaquinol 8) | 2-Demethylmenaquinol 8 [cytosol] + Dimethyl sulfoxide [extraorganism] => Dimethyl sulfide [extraorganism] + 2-Demethylmenaquinone 8 [cytosol] + H2O [extraorganism] | several | - | - | -
Hydrogenase (Demethylmenaquinone-8: 2 protons) | 2-Demethylmenaquinone 8 [cytosol] + Hydrogen [cytosol] + 2 H+ [cytosol] => 2-Demethylmenaquinol 8 [cytosol] + 2 H+ [extraorganism] | several | 1.18.99.1 | - | -
NADH dehydrogenase (demethylmenaquinone-8 & 2.8 protons) | 2-Demethylmenaquinone 8 [cytosol] + 3.8 H+ [cytosol] + Nicotinamide adenine dinucleotide - reduced [cytosol] => 2-Demethylmenaquinol 8 [cytosol] + 2.8 H+ [extraorganism] + Nicotinamide adenine dinucleotide [cytosol] | several | 1.6.5.3 | - | -

Subsystem: Oxidative Phosphorylation